Insect hormone biosynthesis in Acinetobacter baumannii (strain AB307-0294)
Subsystem of Path2Models BMID000000140684, a genome-scale metabolic model of Acinetobacter baumannii (strain AB307-0294). It holds 1 reaction.
The model assigns no subsystems; reactions are grouped by the KEGG pathway of their KEGG reaction, so a group may be only a fragment of its pathway. Arrows are two-way because the pipeline did not curate directions.

- H(+) + (2E,6E)-farnesal + NADPH <=> (2E,6E)-farnesol + NADP(+) in the intracellular. 2-trans,6-trans-farnesol:NADP+ 1-oxidoreductase (EC 1.1.1.216), no gene assigned.